One subsystem of Path2Models BMID000000141198, a genome-scale metabolic model of Corynebacterium aurimucosum (strain ATCC 700975 / DSM 44827 / CN-1): 85 reactions and 99 genes.
The model assigns no subsystems; reactions are grouped by the KEGG pathway of their KEGG reaction, so a group may be only a fragment of its pathway. Arrows are two-way because the pipeline did not curate directions.

- pyruvate + ATP <-> H(+) + ADP + phosphoenolpyruvate in the intracellular. ATP:pyruvate 2-O-phosphotransferase (EC 2.7.1.40), encoded by CAURI_RS02725 [cauri_0508] or pyk [cauri_1612] or ndk [cauri_1871] or MetaCyc_GMCS_2060_MONOMER or MetaCyc_GMCS_1239_MONOMER.
- H(+) + pyruvate + GTP <-> H(+) + GDP(2-) + phosphoenolpyruvate in the intracellular. GTP:pyruvate 2-O-phosphotransferase (EC 2.7.1.40), encoded by CAURI_RS02725 [cauri_0508] or pyk [cauri_1612] or ndk [cauri_1871].
- thioredoxin + GDP(2-) <-> thioredoxin disulfide + H2O + dGDP in the intracellular. 2'-Deoxyguanosine 5'-diphosphate:oxidized-thioredoxin 2'-oxidoreductase (EC 1.17.4.1), encoded by nrdE [cauri_1893] or nrdF [cauri_1894] or nrdF [cauri_1935] or nrdF [cauri_2109] or nrdE [cauri_2111] or MetaCyc_GMCS_1447_MONOMER or MetaCyc_GMCS_1290_MONOMER or MetaCyc_GMCS_403_MONOMER.
- dGDP + ADP <-> ATP + dGMP(2-) in the intracellular. ATP:dGMP phosphotransferase (EC 2.7.4.12, 2.7.4.8), encoded by gmk [cauri_1182].
- H2O + dGMP(2-) <-> 2'-deoxyguanosine + phosphate in the intracellular. 2'-Deoxyguanosine 5'-monophosphate phosphohydrolase (EC 3.1.3.2, 3.1.3.31, 3.1.3.5, 3.1.3.6, 3.6.1.11), encoded by CAURI_RS07370 [cauri_1410].
- H2O + dGTP(3-) <-> H(+) + triphosphate(4-) + 2'-deoxyguanosine in the intracellular. dGTP triphosphohydrolase (EC 3.1.5.1), encoded by CAURI_RS09375 [cauri_1795].
- H(+) + dGMP(2-) + ADP <-> ATP + 2'-deoxyguanosine in the intracellular. ATP:deoxyguanosine 5'-phosphotransferase (EC 2.7.1.113, 2.7.1.74), encoded by CAURI_RS07370 [cauri_1410].
- guanine + 2-deoxy-alpha-D-ribose 1-phosphate(2-) <-> 2'-deoxyguanosine + phosphate in the intracellular. Deoxyguanosine:orthophosphate ribosyltransferase (EC 2.4.2.1, 2.4.2.4), no gene assigned.
- H2O + dGTP(3-) <-> H(+) + diphosphate(3-) + dGMP(2-) in the intracellular. 2'-Deoxyguanosine 5'-triphosphate diphosphohydrolase (EC 3.5.4.25, 3.6.1.-, 3.6.1.19, 3.6.1.23, 3.6.1.55, 3.6.1.56), encoded by CAURI_RS04800 [cauri_0911] or rdgB [cauri_2096].
- H2O + L-glutamine zwitterion + 5-phosphoribosyl diphosphate <-> diphosphate(3-) + 5-phosphonato-D-ribosylaminium(1-) + L-glutamate in the intracellular. 5-phosphoribosylamine:diphosphate phospho-alpha-D-ribosyltransferase (glutamate-amidating) (EC 2.4.2.14), encoded by purF [cauri_2163] or MetaCyc_GMCS_1958_MONOMER.
- H2O + 5'-xanthylate(2-) + ATP + L-glutamine zwitterion <-> 2 H(+) + diphosphate(3-) + GMP(3-) + AMP + L-glutamate in the intracellular. Xanthosine-5'-phosphate:L-glutamine amido-ligase (AMP-forming) (EC 6.3.4.1, 6.3.5.2), encoded by guaA [cauri_0485] or MetaCyc_GMCS_1226_MONOMER or MetaCyc_GMCS_681_MONOMER or MetaCyc_GMCS_902_MONOMER.
- H2O + ATP + L-glutamine zwitterion + N(2)-formyl-N(1)-(5-phospho-D-ribosyl)glycinamide(2-) <-> H(+) + 2-(Formamido)-N1-(5-prime-phosphoribosyl)acetamidine + ADP + L-glutamate + phosphate in the intracellular. 5'-Phosphoribosylformylglycinamide:L-glutamine amido-ligase (ADP-forming) (EC 6.3.5.3), encoded by purL [cauri_2178] or purQ [cauri_2179] or purS [cauri_2180] or MetaCyc_GMCS_2612_MONOMER or MetaCyc_GMCS_2613_MONOMER or MetaCyc_GMCS_2614_MONOMER.
- H(+) + ATP + 2-(Formamido)-N1-(5-prime-phosphoribosyl)acetamidine <-> H(+) + 5-amino-1-(5-phosphonato-D-ribosyl)imidazol-3-ium + ADP + phosphate in the intracellular. 2-(Formamido)-N1-(5-phosphoribosyl)acetamidine cyclo-ligase (ADP-forming) (EC 6.3.3.1), encoded by purM [cauri_2162] or MetaCyc_GMCS_1959_MONOMER.
- 2 H(+) + 5-carboxylatoamino-1-(5-O-phosphonato-D-ribosyl)imidazole(3-) + ADP + phosphate <-> ATP + 5-amino-1-(5-phosphonato-D-ribosyl)imidazol-3-ium + bicarbonate in the intracellular. 5-amino-1-(5-phospho-D-ribosyl)imidazole:carbon-dioxide ligase (ADP-forming) (EC 6.3.4.18), encoded by CAURI_RS03065 [cauri_0575] or MetaCyc_GMCS_870_MONOMER.
- 2 H(+) + 5-amino-1-(5-phosphonato-D-ribosyl)imidazole-4-carboxylate <-> CO(2) + 5-amino-1-(5-phosphonato-D-ribosyl)imidazol-3-ium in the intracellular. 1-(5-phospho-D-ribosyl)-5-amino-4-imidazolecarboxylate carboxy-lyase (EC 4.1.1.21), encoded by MetaCyc_GMCS_869_MONOMER or MetaCyc_GMCS_870_MONOMER.
- 2 H(+) + carbamoyl phosphate(2-) + ADP <-> CO(2) + NH4(+) + ATP in the intracellular. ATP:carbamate phosphotransferase (EC 2.7.2.2), no gene assigned.
- 2 H(+) + diphosphate(3-) + GMP(3-) + AMP <-> NH4(+) + 5'-xanthylate(2-) + ATP in the intracellular. Xanthosine-5'-phosphate:ammonia ligase (AMP-forming) (EC 6.3.4.1, 6.3.5.2), encoded by guaA [cauri_0485] or MetaCyc_GMCS_902_MONOMER.
- H(+) + H2O + adenosine <-> NH4(+) + inosine in the intracellular. Adenosine aminohydrolase (EC 3.5.4.4), encoded by MetaCyc_GMCS_1213_MONOMER.
- inosine + phosphate <-> IMP(2-) + H2O in the intracellular. Inosine 5'-monophosphate phosphohydrolase (EC 3.1.3.1, 3.1.3.31, 3.1.3.5), encoded by CAURI_RS07370 [cauri_1410] or MetaCyc_GMCS_740_MONOMER.
- H(+) + IMP(2-) + L-aspartate(1-) + GTP <-> 2 H(+) + GDP(2-) + N(6)-(1,2-dicarboxylatoethyl)-AMP(4-) + phosphate in the intracellular. IMP:L-aspartate ligase (GDP-forming) (EC 6.3.4.4), encoded by CAURI_RS12010 [cauri_2295] or MetaCyc_GMCS_1566_MONOMER.
- AMP + fumarate(2-) <-> N(6)-(1,2-dicarboxylatoethyl)-AMP(4-) in the intracellular. N6-(1,2-dicarboxyethyl)AMP AMP-lyase (fumarate-forming) (EC 4.3.2.2), encoded by purB [cauri_2187] or MetaCyc_GMCS_2348_MONOMER.
- H(+) + GMP(3-) + ATP <-> GDP(2-) + ADP in the intracellular. ATP:GMP phosphotransferase (EC 2.7.4.8), encoded by gmk [cauri_1182] or MetaCyc_GMCS_287_MONOMER.
- A 3'-phosphopolynucleotide + phosphate <-> GDP(2-) + A 3'-phosphopolynucleotide in the intracellular. polyribonucleotide:phosphate guanylyltransferase (EC 2.7.7.8), encoded by CAURI_RS07955 [cauri_1520].
- A 3'-phosphopolynucleotide + phosphate <-> A 3'-phosphopolynucleotide + ADP in the intracellular. polyribonucleotide:phosphate adenylyltransferase (EC 2.7.7.8), encoded by CAURI_RS07955 [cauri_1520].
- ATP + A 3'-phosphopolynucleotide <-> diphosphate(3-) + A 3'-phosphopolynucleotide in the intracellular. ATP:polynucleotide adenylyltransferase (EC 2.7.7.19, 2.7.7.48, 2.7.7.6), encoded by rpoB [cauri_0368] or CAURI_RS02025 [cauri_0369] or CAURI_RS02395 [cauri_0445] or rpoZ [cauri_1183].
- A 3'-phosphopolynucleotide + GTP <-> diphosphate(3-) + A 3'-phosphopolynucleotide in the intracellular. GTP:RNA guanylyltransferase (DNA-directed) (EC 2.7.7.48, 2.7.7.6), encoded by rpoB [cauri_0368] or CAURI_RS02025 [cauri_0369] or CAURI_RS02395 [cauri_0445] or rpoZ [cauri_1183].
- ATP <-> diphosphate(3-) + 3',5'-cyclic AMP(1-) in the intracellular. ATP diphosphate-lyase (cyclizing; 3',5'-cyclic-AMP-forming) (EC 4.6.1.1), encoded by CAURI_RS01335 [cauri_0232] or MetaCyc_GMCS_1176_MONOMER.
- diphosphate(3-) + DNA <-> dATP + DNA in the intracellular. Deoxyadenosine 5'-triphosphate:DNA deoxynucleotidyltransferase (DNA-directed) (EC 2.7.7.7), encoded by dnaN [cauri_0002] or CAURI_RS01045 [cauri_0174] or CAURI_RS01070 [cauri_0180] or CAURI_RS01340 [cauri_0233] or CAURI_RS05775 [cauri_1105] or CAURI_RS05940 [cauri_1138] or polA [cauri_1376] or CAURI_RS08515 [cauri_1631] or dnaE [cauri_1644] or holA [cauri_1849].
- ATP + dADP <-> dATP + ADP in the intracellular. ATP:dADP phosphotransferase (EC 2.7.4.6), encoded by ndk [cauri_1871] or CAURI_RS02725 [cauri_0508] or pyk [cauri_1612].
- pyruvate + dATP <-> H(+) + dADP + phosphoenolpyruvate in the intracellular. dATP:pyruvate 2-O-phosphotransferase (EC 2.7.1.40), encoded by CAURI_RS02725 [cauri_0508] or pyk [cauri_1612] or ndk [cauri_1871].
- thioredoxin + ADP <-> thioredoxin disulfide + H2O + dADP in the intracellular. 2'-Deoxyadenosine 5'-diphosphate:oxidized-thioredoxin 2'-oxidoreductase (EC 1.17.4.1), encoded by nrdE [cauri_1893] or nrdF [cauri_1894] or nrdF [cauri_1935] or nrdF [cauri_2109] or nrdE [cauri_2111] or MetaCyc_GMCS_1447_MONOMER or MetaCyc_GMCS_1290_MONOMER or MetaCyc_GMCS_403_MONOMER.
- dADP + ADP <-> ATP + dAMP in the intracellular. ATP:dAMP phosphotransferase (EC 2.7.4.11, 2.7.4.3), encoded by CAURI_RS02360 [cauri_0438].
- H2O + dAMP <-> 2'-deoxyadenosine + phosphate in the intracellular. 2'-Deoxyadenosine 5'-monophosphate phosphohydrolase (EC 3.1.3.5), encoded by CAURI_RS07370 [cauri_1410].
- H(+) + dAMP + ADP <-> ATP + 2'-deoxyadenosine in the intracellular. ATP:deoxyadenosine 5'-phosphotransferase (EC 2.7.1.74, 2.7.1.76), encoded by CAURI_RS07370 [cauri_1410].
- H(+) + H2O + 2'-deoxyadenosine <-> NH4(+) + 2'-deoxyinosine in the intracellular. Deoxyadenosine aminohydrolase (EC 3.5.4.17, 3.5.4.4), encoded by MetaCyc_GMCS_1213_MONOMER.
- hypoxanthine + 2-deoxy-alpha-D-ribose 1-phosphate(2-) <-> phosphate + 2'-deoxyinosine in the intracellular. Deoxyinosine:orthophosphate ribosyltransferase (EC 2.4.2.1, 2.4.2.4), no gene assigned.
- adenine + 2-deoxy-alpha-D-ribose 1-phosphate(2-) <-> 2'-deoxyadenosine + phosphate in the intracellular. Deoxyadenosine:orthophosphate ribosyltransferase (EC 2.4.2.1, 2.4.2.4), no gene assigned.
- pyruvate + dGTP(3-) <-> H(+) + dGDP + phosphoenolpyruvate in the intracellular. dGTP:pyruvate 2-O-phosphotransferase (EC 2.7.1.40), encoded by CAURI_RS02725 [cauri_0508] or pyk [cauri_1612] or ndk [cauri_1871].
- H(+) + ATP + dGDP <-> dGTP(3-) + ADP in the intracellular. ATP:dGDP phosphotransferase (EC 2.7.4.6), encoded by ndk [cauri_1871] or CAURI_RS02725 [cauri_0508] or pyk [cauri_1612].
- diphosphate(3-) + DNA <-> dGTP(3-) + DNA in the intracellular. Deoxyguanosine 5'-triphosphate:DNA deoxynucleotidyltransferase (DNA-directed) (EC 2.7.7.7), encoded by dnaN [cauri_0002] or CAURI_RS01045 [cauri_0174] or CAURI_RS01070 [cauri_0180] or CAURI_RS01340 [cauri_0233] or CAURI_RS05775 [cauri_1105] or CAURI_RS05940 [cauri_1138] or polA [cauri_1376] or CAURI_RS08515 [cauri_1631] or dnaE [cauri_1644] or holA [cauri_1849].
- adenine + 5-phosphoribosyl diphosphate <-> diphosphate(3-) + AMP in the intracellular. AMP:diphosphate phospho-D-ribosyltransferase (EC 2.4.2.7, 2.4.2.8), encoded by CAURI_RS07380 [cauri_1412] or MetaCyc_GMCS_742_MONOMER.
- hypoxanthine + 5-phosphoribosyl diphosphate <-> diphosphate(3-) + IMP(2-) in the intracellular. IMP:diphosphate phospho-D-ribosyltransferase (EC 2.4.2.8), encoded by hpt [cauri_2245] or MetaCyc_GMCS_1073_MONOMER.
- H(+) + NADH(2-) + 5'-xanthylate(2-) <-> IMP(2-) + H2O + NAD(+) in the intracellular. IMP:NAD+ oxidoreductase (EC 1.1.1.205), encoded by guaB [cauri_0481] or CAURI_RS02590 [cauri_0482] or MetaCyc_GMCS_905_MONOMER or MetaCyc_GMCS_906_MONOMER.
- H2O + ITP(3-) <-> H(+) + diphosphate(3-) + IMP(2-) in the intracellular. Inosine 5'-triphosphate pyrophosphohydrolase (EC 3.6.1.-, 3.6.1.19, 3.6.1.8), encoded by CAURI_RS04800 [cauri_0911] or rdgB [cauri_2096].
- IMP(2-) + H2O <-> 5-formamido-1-(5-phospho-D-ribosyl)imidazole-4-carboxamide(2-) in the intracellular. IMP 1,2-hydrolase (decyclizing) (EC 2.1.2.3, 3.5.4.10), encoded by purH [cauri_0810] or MetaCyc_GMCS_604_MONOMER.
- 10-formyltetrahydrofolate(2-) + 5-amino-1-(5-phospho-D-ribosyl)imidazole-4-carboxamide(2-) <-> 5-formamido-1-(5-phospho-D-ribosyl)imidazole-4-carboxamide(2-) + (6S)-5,6,7,8-tetrahydrofolate in the intracellular. 10-Formyltetrahydrofolate:5'-phosphoribosyl-5-amino-4-imidazolecarboxamide formyltransferase (EC 2.1.2.3), encoded by purH [cauri_0810] or purN [cauri_0809] or CAURI_RS06565 [cauri_1257] or purT [cauri_2294] or MetaCyc_GMCS_604_MONOMER.
- ATP + 5-amino-1-(5-phospho-D-ribosyl)imidazole-4-carboxamide(2-) + formate <-> 5-formamido-1-(5-phospho-D-ribosyl)imidazole-4-carboxamide(2-) + ADP + phosphate in the intracellular. 5-formaminoimidazole-4-carboxamide-1-beta-D-ribofuranosyl 5'-monophosphate synthetase (EC 6.3.4.-), encoded by purH [cauri_0810].
- H(+) + N(2)-formyl-N(1)-(5-phospho-D-ribosyl)glycinamide(2-) + (6S)-5,6,7,8-tetrahydrofolate <-> 10-formyltetrahydrofolate(2-) + N(1)-(5-phospho-D-ribosyl)glycinamide(1-) in the intracellular. 10-Formyltetrahydrofolate:5'-phosphoribosylglycinamide formyltransferase (EC 2.1.2.2), encoded by purN [cauri_0809] or purT [cauri_2294] or purH [cauri_0810] or CAURI_RS06565 [cauri_1257] or MetaCyc_GMCS_1567_MONOMER or MetaCyc_GMCS_605_MONOMER.
- H(+) + N(1)-(5-phospho-D-ribosyl)glycinamide(1-) + ADP + phosphate <-> glycine + ATP + 5-phosphonato-D-ribosylaminium(1-) in the intracellular. 5-Phospho-D-ribosylamine:glycine ligase (ADP-forming) (EC 6.3.4.13), encoded by purD [cauri_2188] or MetaCyc_GMCS_2347_MONOMER.
- hypoxanthine + D-ribose 5-phosphate <-> IMP(2-) + H2O in the intracellular. 5'-Inosinate phosphoribohydrolase (EC 3.2.2.12), encoded by hpt [cauri_2245].
- 9H-xanthine + 5-phosphoribosyl diphosphate <-> diphosphate(3-) + 5'-xanthylate(2-) in the intracellular. XMP:pyrophosphate phosphoribosyltransferase (EC 2.4.2.22, 2.4.2.8), encoded by hpt [cauri_2245].
- guanine + 5-phosphoribosyl diphosphate <-> diphosphate(3-) + GMP(3-) in the intracellular. GMP:diphosphate 5-phospho-alpha-D-ribosyltransferase (EC 2.4.2.22, 2.4.2.7, 2.4.2.8), encoded by hpt [cauri_2245] or CAURI_RS07380 [cauri_1412] or MetaCyc_GMCS_1073_MONOMER.
- guanosine + phosphate <-> GMP(3-) + H2O in the intracellular. Guanosine 5'-monophosphate phosphohydrolase (EC 3.1.3.1, 3.1.3.2, 3.1.3.25, 3.1.3.31, 3.1.3.5, 3.1.3.6, 3.6.1.11), encoded by CAURI_RS07370 [cauri_1410] or MetaCyc_GMCS_740_MONOMER.
- H2O + GTP <-> H(+) + diphosphate(3-) + GMP(3-) in the intracellular. GTP diphosphohydrolase (diphosphate-forming) (EC 3.5.4.25, 3.6.1.19, 3.6.1.55, 3.6.1.8, 3.6.1.9), encoded by CAURI_RS04800 [cauri_0911] or rdgB [cauri_2096].
- H(+) + ATP + sulfate <-> diphosphate(3-) + adenosine 5'-phosphosulfate in the intracellular. ATP:sulfate adenylyltransferase (EC 2.7.7.4), encoded by CAURI_RS12195 [cauri_2333] or cysD [cauri_2334] or MetaCyc_GMCS_1872_MONOMER.
- H(+) + 3'-phosphoadenosine-5'-phosphosulfate + ADP <-> adenosine 5'-phosphosulfate + ATP in the intracellular. ATP:adenylylsulfate 3'-phosphotransferase (EC 2.7.1.25), encoded by CAURI_RS04200 [cauri_0793] or MetaCyc_GMCS_1873_MONOMER.
- H(+) + diphosphate(3-) + 5'-xanthylate(2-) <-> XTP(3-) + H2O in the intracellular. XTP pyrophosphohydrolase (EC 3.6.1.-, 3.6.1.19), encoded by CAURI_RS04800 [cauri_0911] or rdgB [cauri_2096].
- dITP + H2O <-> H(+) + diphosphate(3-) + dIMP in the intracellular. 2'-Deoxyinosine-5'-triphosphate pyrophosphohydrolase (EC 3.6.1.-, 3.6.1.19), encoded by CAURI_RS04800 [cauri_0911] or rdgB [cauri_2096].
- diphosphate(3-) + 3',5'-cyclic GMP(1-) <-> GTP in the intracellular. GTP diphosphate-lyase (cyclizing; 3',5'-cyclic-GMP-forming) (EC 4.6.1.1, 4.6.1.2), encoded by CAURI_RS01335 [cauri_0232].
- 5-phosphoribosyl diphosphate + 5-amino-4-imidazolecarboxyamide <-> diphosphate(3-) + 5-amino-1-(5-phospho-D-ribosyl)imidazole-4-carboxamide(2-) in the intracellular. 1-(5'-Phosphoribosyl)-5-amino-4-imidazolecarboxamide:pyrophosphate phosphoribosyltransferase (EC 2.4.2.7), encoded by CAURI_RS07380 [cauri_1412].
- (2S)-2-[5-amino-1-(5-O-phosphonato-beta-D-ribosyl)imidazole-4-carboxamido]succinate <-> 5-amino-1-(5-phospho-D-ribosyl)imidazole-4-carboxamide(2-) + fumarate(2-) in the intracellular. 1-(5'-Phosphoribosyl)-5-amino-4-(N-succinocarboxamide)-imidazole AMP-lyase (EC 4.3.2.2), encoded by purB [cauri_2187] or MetaCyc_GMCS_2348_MONOMER.
- H(+) + guanosine 3',5'-bis(diphosphate) + H2O <-> diphosphate(3-) + GDP(2-) in the intracellular. guanosine-3',5'-bis(diphosphate) 3'-diphosphohydrolase (EC 3.1.7.2), encoded by MetaCyc_GMCS_741_MONOMER.
- H(+) + GTP + ADP <-> ATP + GDP(2-) in the intracellular. ATP:GDP phosphotransferase (EC 2.7.4.6, 2.7.4.8), encoded by ndk [cauri_1871] or CAURI_RS02725 [cauri_0508] or pyk [cauri_1612].
- H(+) + H2O + GTP <-> H(+) + GDP(2-) + phosphate in the intracellular. GTP phosphohydrolase (EC 3.6.1.15, 3.6.1.3, 3.6.1.5, 3.6.5.-, 3.6.5.1, 3.6.5.2, 3.6.5.3, 3.6.5.4, 3.6.5.5, 3.6.5.6, 3.6.5.n1), encoded by MetaCyc_GMCS_2616_MONOMER or MetaCyc_GMCS_373_MONOMER.
- H2O + 5'-xanthylate(2-) <-> xanthosine + phosphate in the intracellular. Xanthosine 5'-phosphate phosphohydrolase (EC 3.1.3.5), encoded by CAURI_RS07370 [cauri_1410] or MetaCyc_GMCS_740_MONOMER.
- H2O + hypoxanthine + NAD(+) <-> H(+) + NADH(2-) + 9H-xanthine in the intracellular. hypoxanthine:NAD+ oxidoreductase (EC 1.1.1.204, 1.17.1.4), no gene assigned.
- hypoxanthine + alpha-D-ribose 1-phosphate(2-) <-> inosine + phosphate in the intracellular. inosine:phosphate alpha-D-ribosyltransferase (EC 2.4.2.1, 2.4.2.15, 2.4.2.44), no gene assigned.
- H(+) + AMP + 5-phosphoribosyl diphosphate <-> ATP + D-ribose 5-phosphate in the intracellular. ATP:D-ribose-5-phosphate diphosphotransferase (EC 2.7.6.1), encoded by CAURI_RS04705 [cauri_0893] or MetaCyc_GMCS_997_MONOMER.
- alpha-D-ribose 1-phosphate(2-) <-> D-ribose 5-phosphate in the intracellular. D-Ribose 1,5-phosphomutase (EC 5.4.2.2, 5.4.2.7), encoded by pgm [cauri_2123].
- adenine + D-ribose 5-phosphate <-> AMP + H2O in the intracellular. AMP phosphoribohydrolase (EC 3.2.2.4), encoded by amn [cauri_0073] or MetaCyc_GMCS_1999_MONOMER.
- H2O + ADP-D-ribose <-> 2 H(+) + AMP + D-ribose 5-phosphate in the intracellular. ADP-ribose ribophosphohydrolase (EC 3.6.1.-, 3.6.1.13, 3.6.1.21, 3.6.1.53), encoded by CAURI_RS06925 [cauri_1328].
- H(+) + (2S)-2-[5-amino-1-(5-O-phosphonato-beta-D-ribosyl)imidazole-4-carboxamido]succinate + ADP + phosphate <-> ATP + L-aspartate(1-) + 5-amino-1-(5-phosphonato-D-ribosyl)imidazole-4-carboxylate in the intracellular. 1-(5-Phosphoribosyl)-5-amino-4-carboxyimidazole:L-aspartate ligase (ADP-forming) (EC 6.3.2.6), encoded by CAURI_RS13860 [cauri_2185] or MetaCyc_GMCS_2350_MONOMER.
- 5-amino-1-(5-phosphonato-D-ribosyl)imidazole-4-carboxylate <-> 5-carboxylatoamino-1-(5-O-phosphonato-D-ribosyl)imidazole(3-) in the intracellular. 5-carboxyamino-1-(5-phospho-D-ribosyl)imidazole carboxymutase (EC 5.4.99.18), encoded by purE [cauri_0576] or MetaCyc_GMCS_869_MONOMER.
- ATP + ADP <-> ATP + ADP in the intracellular. ATP:ADP phosphatransferase (EC 2.4.2.12, 2.7.4.6, 3.6.4.10), encoded by ndk [cauri_1871] or CAURI_RS02725 [cauri_0508] or pyk [cauri_1612].
- AMP + ATP <-> 2 ADP in the intracellular. ATP:AMP phosphotransferase (EC 2.7.4.3), encoded by CAURI_RS02360 [cauri_0438] or MetaCyc_GMCS_950_MONOMER.
- H(+) + ATP + IDP <-> ITP(3-) + ADP in the intracellular. ATP:IDP phosphotransferase (EC 2.7.4.6), encoded by ndk [cauri_1871].
- 2 H(+) + guanosine 3',5'-bis(diphosphate) + phosphate <-> H(+) + guanosine 3'-diphosphate 5'-triphosphate + H2O in the intracellular. guanosine 3'-diphosphate 5'-triphosphate 5'-phosphohydrolase (EC 3.6.1.11, 3.6.1.40), encoded by CAURI_RS01615 [cauri_0289] or CAURI_RS04830 [cauri_0917].
- H(+) + AMP + guanosine 3'-diphosphate 5'-triphosphate <-> ATP + GTP in the intracellular. ATP:GTP 3'-diphosphotransferase (EC 2.7.6.5), encoded by CAURI_RS07375 [cauri_1411] or MetaCyc_GMCS_741_MONOMER.
- dIDP + ATP <-> dITP + ADP in the intracellular. ATP:dIDP phosphotransferase (EC 2.7.4.6), encoded by ndk [cauri_1871].
- H(+) + AMP + ADP <-> adenosine + ATP in the intracellular. ATP:adenosine 5'-phosphotransferase (EC 2.7.1.20, 2.7.1.74), encoded by CAURI_RS07370 [cauri_1410].
- adenosine + phosphate <-> AMP + H2O in the intracellular. Adenosine 5'-monophosphate phosphohydrolase (EC 3.1.3.1, 3.1.3.2, 3.1.3.31, 3.1.3.5, 3.1.3.6, 3.6.1.11, 3.6.1.5, 3.6.1.9), encoded by CAURI_RS07370 [cauri_1410] or MetaCyc_GMCS_740_MONOMER.
- adenosine + phosphate <-> adenine + alpha-D-ribose 1-phosphate(2-) in the intracellular. Adenosine:phosphate alpha-D-ribosyltransferase (EC 2.4.2.1, 2.4.2.28), no gene assigned.
- guanine + alpha-D-ribose 1-phosphate(2-) <-> guanosine + phosphate in the intracellular. guanosine:phosphate alpha-D-ribosyltransferase (EC 2.4.2.1, 2.4.2.15), no gene assigned.
- H2O + ATP <-> H(+) + ADP + phosphate in the intracellular. ATP phosphohydrolase (EC 3.6.3.6), encoded by MetaCyc_GMCS_1830_MONOMER or MetaCyc_GMCS_1792_MONOMER or MetaCyc_GMCS_1494_MONOMER.
- 2 H(+) + 2 ADP <-> P(1),P(4)-bis(5'-adenosyl) tetraphosphate(4-) + H2O in the intracellular. P1,P4-bis(5'-adenosyl)-tetraphosphate nucleotidebisphosphohydrolase (EC 3.6.1.41), encoded by MetaCyc_GMCS_2346_MONOMER.

Genes: CAURI_RS02725, pyk, ndk, MetaCyc_GMCS_2060_MONOMER, MetaCyc_GMCS_1239_MONOMER, CAURI_RS04705, MetaCyc_GMCS_997_MONOMER, pgm, nrdE, nrdF, MetaCyc_GMCS_1447_MONOMER, MetaCyc_GMCS_1290_MONOMER, MetaCyc_GMCS_403_MONOMER, purF, MetaCyc_GMCS_1958_MONOMER, purD, MetaCyc_GMCS_2347_MONOMER, purN, purT, purH, CAURI_RS06565, MetaCyc_GMCS_1567_MONOMER, MetaCyc_GMCS_605_MONOMER, purM, MetaCyc_GMCS_1959_MONOMER, MetaCyc_GMCS_604_MONOMER, purB, MetaCyc_GMCS_2348_MONOMER, CAURI_RS13860, MetaCyc_GMCS_2350_MONOMER, CAURI_RS07955, CAURI_RS01335, MetaCyc_GMCS_1176_MONOMER, rpoB, CAURI_RS02025, CAURI_RS02395, rpoZ, dnaN, CAURI_RS01045, CAURI_RS01070, CAURI_RS01340, CAURI_RS05775, CAURI_RS05940, polA, CAURI_RS08515, dnaE, holA, CAURI_RS02360, MetaCyc_GMCS_950_MONOMER, CAURI_RS12010, MetaCyc_GMCS_1566_MONOMER, CAURI_RS07370, MetaCyc_GMCS_740_MONOMER, CAURI_RS07380, MetaCyc_GMCS_742_MONOMER, amn, MetaCyc_GMCS_1999_MONOMER, guaB, CAURI_RS02590, MetaCyc_GMCS_905_MONOMER, MetaCyc_GMCS_906_MONOMER, guaA, MetaCyc_GMCS_902_MONOMER, MetaCyc_GMCS_1226_MONOMER, MetaCyc_GMCS_681_MONOMER, hpt, MetaCyc_GMCS_1073_MONOMER, gmk, MetaCyc_GMCS_287_MONOMER, CAURI_RS01615, CAURI_RS04830, CAURI_RS07375, MetaCyc_GMCS_741_MONOMER, CAURI_RS12195, cysD, MetaCyc_GMCS_1872_MONOMER, purL, purQ, purS, MetaCyc_GMCS_2612_MONOMER, MetaCyc_GMCS_2613_MONOMER, MetaCyc_GMCS_2614_MONOMER, CAURI_RS04800, rdgB, CAURI_RS09375, CAURI_RS06925, CAURI_RS03065, MetaCyc_GMCS_870_MONOMER, purE, MetaCyc_GMCS_869_MONOMER, CAURI_RS04200, MetaCyc_GMCS_1873_MONOMER, MetaCyc_GMCS_2616_MONOMER, MetaCyc_GMCS_373_MONOMER, MetaCyc_GMCS_1830_MONOMER, MetaCyc_GMCS_1792_MONOMER, MetaCyc_GMCS_1494_MONOMER, MetaCyc_GMCS_1213_MONOMER, MetaCyc_GMCS_2346_MONOMER

Subsystem: Purine metabolism